One subsystem of Model Exported from COBRA Toolbox (ankueken/concordant_complexes), a genome-scale metabolic model of Arabidopsis thaliana: 7 reactions and 6 genes.

1. A-Glu kinase, EC 2.7.2.8
   Adenosine triphosphate + Acetylglutamate -> Adenosine diphosphate + Acetylglutamate 5-phosphate  (unknownCompartment2)

2. A-GluP reductase, EC 1.2.1.38
   H+, proton + Nicotinamide adenine dinucleotide phosphate - reduced + Acetylglutamate 5-phosphate -> Nicotinamide adenine dinucleotide phosphate + Orthophosphate + Acetylglutamate 5-semialdehyde  (unknownCompartment2)
   Genes: gp_G@_TWO__G__ONE____NINE____NINE____FOUR____ZERO__

3. A-Orn transaminase, EC 2.6.1.11
   Glutamate + Acetylglutamate 5-semialdehyde -> alpha-Ketoglutarate, 2-Oxoglutarate + Acetylornithine  (unknownCompartment2)
   Genes: gp_G@_ONE__G__EIGHT____ZERO____SIX____ZERO____ZERO__

4. A-Orn:A-Glu acetyltransferase, EC 2.3.1.35
   Glutamate + Acetylornithine -> Acetylglutamate + Ornithine  (unknownCompartment2)
   Genes: gp_G@_TWO__G__THREE____SEVEN____FIVE____ZERO____ZERO__

5. Orn carbamoyltransferase, EC 2.1.3.3
   H+, proton + Ornithine + Carbamoyl phosphate <-> Orthophosphate + Citrulline  (unknownCompartment2)
   Genes: gp_G@_ONE__G__SEVEN____FIVE____THREE____THREE____ZERO__

6. Arg-SCA synthase, EC 6.3.4.5
   Adenosine triphosphate + Citrulline + Aspartate -> 3 H+, proton + Diphosphate, Pyrophosphate + Adenosine 5-phosphate + Argininosuccinate  (unknownCompartment2)
   Genes: gp_G@_FOUR__G__TWO____FOUR____EIGHT____THREE____ZERO__

7. Arg-SCA lyase, EC 4.3.2.1
   Argininosuccinate -> Arginine + Fumarate  (unknownCompartment2)
   Genes: gp_G@_FIVE__G__ONE____ZERO____NINE____TWO____ZERO__

Subsystem: arginine synthesis